Alanine, aspartate and glutamate metabolism - Chlamydia trachomatis L2b/Ams2
KEGG pathway ctla00250
Organism: Chlamydia trachomatis L2b/Ams2 (Prokaryotes > Bacteria > Chlamydiota > Chlamydia)
Projected from a reference pathway through KEGG orthologs, so not all of it need apply to this organism.
Class: Metabolism > Amino acid metabolism

## Reactions
  L-Glutamine => D-Glucosamine 6-phosphate. L-Glutamine + D-Fructose 6-phosphate <=> L-Glutamate + D-Glucosamine 6-phosphate (R00768, EC 2.6.1.16). Catalysed by glutamine---fructose-6-phosphate transaminase (isomerizing): L2BAMS2_00868.
  L-Aspartate <=> Oxaloacetate. L-Aspartate + 2-Oxoglutarate <=> Oxaloacetate + L-Glutamate (R00355, EC 2.6.1.1). Catalysed by aspartate aminotransferase: L2BAMS2_00669.
